GCA_030284685.1 (dienerlab/2026_strain_course): nicotine degradation I (pyridine pathway)
Organism: an organism or community that the file does not name
4 reactions and 2 genes.

- H2O + 2-Oxoglutaramate → NH3 + 2-Oxoglutarate in the cytosol. 2-Oxoglutaramate amidohydrolase (EC 3.5.1.3, 3.5.1.111), encoded by JASUZV010000006_1_46.
- H2O + 2-Oxosuccinamate → NH3 + Oxaloacetate in the cytosol. 2-Oxosuccinamate amidohydrolase (EC 3.5.1.3, 3.5.1.111), encoded by JASUZV010000006_1_46.
- H2O + NADP + 4-Oxobutanoate → 2 H+ + NADPH + Succinate in the cytosol. Succinate-semialdehyde:NADP+ oxidoreductase (EC 1.2.1.16), encoded by JASUZV010000005_1_59.
- H2O + Monoamide of a dicarboxylic acid ⇌ NH3 + Dicarboxylate in the cytosol. Monoamide of a dicarboxylic acid amidohydrolase (EC 3.5.1.3, 3.5.1.111), encoded by JASUZV010000006_1_46.

Genes: JASUZV010000006_1_46, JASUZV010000005_1_59